ethanol degradation II in an organism or community that the file does not name
Subsystem of MAG4 (Sahak212/metabolic_models), a genome-scale metabolic model of an organism or community that the file does not name. It holds 42 reactions and 4 genes.

1. Acetate:CoA ligase (AMP-forming), EC 6.2.1.1
   ATP + CoA + Acetate → PPi + H+ + AMP + Acetyl-CoA  (cytosol)
   Genes: contig_4_1006699_1008615

2. 2,5-dioxopentanoate:NADP+ 5-oxidoreductase, EC 1.2.1.3, 1.1.1.70
   H2O + NADP + 2,5-Dioxopentanoate ⇌ 2 H+ + 2-Oxoglutarate + NADPH  (cytosol)
   Genes: contig_2_268460_271009

3. ATP:acetate adenylyltransferase, EC 6.2.1.1
   ATP + Acetate → PPi + Acetyl adenylate  (cytosol)
   Genes: contig_4_1006699_1008615

4. acetyl adenylate:CoA acetyltransferase, EC 6.2.1.1
   CoA + Acetyl adenylate → H+ + AMP + Acetyl-CoA  (cytosol)
   Genes: contig_4_1006699_1008615

5. 3-aminopropanal:NAD+ oxidoreductase, EC 1.2.1.3, 1.1.1.70
   2 H+ + NADH + beta-Alanine ⇌ H2O + NAD + 3-Aminopropanal  (cytosol)
   Genes: contig_2_268460_271009

6. Glycerol:NAD+ oxidoreductase, EC 1.1.1.1
   NAD + Glycerol ⇌ H+ + NADH + D-Glyceraldehyde  (cytosol)
   Genes: contig_2_268460_271009

7. D-Glyceraldehyde:NAD+ oxidoreductase, EC 1.2.1.3, 1.1.1.70
   H2O + NAD + D-Glyceraldehyde → 2 H+ + NADH + Glycerate  (cytosol)
   Genes: contig_2_268460_271009

8. 4-Aminobutyraldehyde:NAD+ oxidoreductase, EC 1.2.1.3, 1.1.1.70
   H2O + NADP + 4-Aminobutanal → 2 H+ + NADPH + GABA  (cytosol)
   Genes: contig_2_268460_271009

9. Retinol:NAD+ oxidoreductase, EC 1.1.1.1
   NAD + Retinol ⇌ H+ + NADH + Retinal  (cytosol)
   Genes: contig_2_268460_271009

10. Propane-1,3-diol:NAD+ 1-oxidoreductase, EC 1.1.1.1
   H+ + NADH + Propanal ⇌ NAD + Optal  (cytosol)
   Genes: contig_2_268460_271009 or contig_3_37497_36343 or contig_4_1163047_1161917

11. 4-aminobutanal:NAD+ 1-oxidoreductase, EC 1.2.1.3, 1.1.1.70
   H2O + NAD + 4-Aminobutanal → 2 H+ + NADH + GABA  (cytosol)
   Genes: contig_2_268460_271009

12. Phenylethylalcohol:NAD+ oxidoreductase, EC 1.1.1.1
   NAD + 2-phenylethanol ⇌ H+ + NADH + alpha-Tolualdehyde  (cytosol)
   Genes: contig_2_268460_271009

13. Indole-3-acetaldehyde:NAD+ oxidoreductase, EC 1.2.1.3, 1.1.1.70
   H2O + NAD + Indoleacetaldehyde ⇌ 2 H+ + NADH + Indoleacetate  (cytosol)
   Genes: contig_2_268460_271009

14. 2-Propyn-1-al:NAD+ oxidoreductase, EC 1.2.1.3, 1.1.1.70
   H2O + NAD + 2-Propyn-1-al ⇌ 2 H+ + NADH + Propynoate  (cytosol)
   Genes: contig_2_268460_271009

15. D-Glucuronolactone:NAD+ oxidoreductase, EC 1.2.1.3, 1.1.1.70
   2 H2O + NAD + Glucurone → 3 H+ + NADH + D-Glucarate  (cytosol)
   Genes: contig_2_268460_271009

16. 4-Trimethylammoniobutanal:NAD+ 1-oxidoreductase, EC 1.2.1.3, 1.1.1.70
   H2O + NAD + 4-Trimethylammoniobutanal ⇌ 2 H+ + NADH + gamma-butyrobetaine  (cytosol)
   Genes: contig_2_268460_271009

17. 3,4-Dihydroxyphenylacetaldehyde:NAD+ oxidoreductase, EC 1.2.1.3, 1.1.1.70
   H2O + NAD + Protocatechuatealdehyde ⇌ 2 H+ + NADH + Homoprotocatechuate  (cytosol)
   Genes: contig_2_268460_271009

18. (S)-Methylmalonate semialdehyde:NAD+ oxidoreductase, EC 1.2.1.3, 1.1.1.70
   H2O + NAD + 3-Oxo-2-methylpropanoate ⇌ 2 H+ + NADH + Methylmalonate  (cytosol)
   Genes: contig_2_268460_271009

19. Imidazole acetaldehyde:NAD+ oxidoreductase, EC 1.2.1.3, 1.1.1.70
   H2O + NAD + Imidazole acetaldehyde ⇌ 2 H+ + NADH + 4-Imidazoleacetate  (cytosol)
   Genes: contig_2_268460_271009

20. 4-Hydroxyphenylethanol:NAD+ oxidoreductase, EC 1.1.1.1
   NAD + Tyrosol ⇌ H+ + NADH + 4-Hydroxyphenylacetaldehyde  (cytosol)
   Genes: contig_2_268460_271009

21. rxn03282, EC 1.1.1.1
   NAD + 5beta-Cholestane-3alpha,7alpha,26-triol ⇌ H+ + NADH + 3alpha,7alpha-Dihydroxy-5beta-cholestan-26-al  (cytosol)
   Genes: contig_2_268460_271009

22. 3alpha,7alpha-Dihydroxy-5beta-cholestan-26-al:NAD+ oxidoreductase, EC 1.2.1.3, 1.1.1.70
   H2O + NAD + 3alpha,7alpha-Dihydroxy-5beta-cholestan-26-al ⇌ 2 H+ + NADH + 3alpha,7alpha-Dihydroxy-5beta-cholestanate  (cytosol)
   Genes: contig_2_268460_271009

23. 3,4-Dihydroxyphenylethyleneglycol:NAD+ oxidoreductase, EC 1.1.1.1
   NAD + 3,4-Dihydroxyphenylethyleneglycol ⇌ H+ + NADH + 3,4-Dihydroxymandelaldehyde  (cytosol)
   Genes: contig_2_268460_271009

24. 3,4-Dihydroxymandelaldehyde:NAD+ oxidoreductase, EC 1.2.1.3, 1.1.1.70
   H2O + NAD + 3,4-Dihydroxymandelaldehyde ⇌ 2 H+ + NADH + Dihydroxymandelic acid  (cytosol)
   Genes: contig_2_268460_271009

25. 3-Methoxy-4-hydroxyphenylglycolaldehyde:NAD+ oxidoreductase, EC 1.2.1.3, 1.1.1.70
   H2O + NAD + 3-Methoxy-4-hydroxyphenylglycolaldehyde ⇌ 2 H+ + NADH + Vanillylmandelic acid  (cytosol)
   Genes: contig_2_268460_271009

26. 5-Hydroxyindoleacetaldehyde:NAD+ oxidoreductase, EC 1.2.1.3, 1.1.1.70
   H2O + NAD + 5-Hydroxyindoleacetaldehyde ⇌ 2 H+ + NADH + 5-Hydroxyindoleacetate  (cytosol)
   Genes: contig_2_268460_271009

27. N4-Acetylaminobutanal:NAD+ oxidoreductase, EC 1.2.1.3, 1.1.1.70
   H2O + NAD + N4-Acetylaminobutanal ⇌ 2 H+ + NADH + 4-Acetamidobutanoate  (cytosol)
   Genes: contig_2_268460_271009

28. Chloroacetaldehyde:NAD+ oxidoreductase, EC 1.2.1.3, 1.1.1.70
   H2O + NAD + 2-Chloroethanal ⇌ 2 H+ + NADH + Chloroacetic acid  (cytosol)
   Genes: contig_2_268460_271009

29. 3-Methylbutanol:NAD(P) oxidoreductase, EC 1.1.1.1
   NAD + Isoamyl alcohol ⇌ H+ + NADH + 3-Methylbutanal  (cytosol)
   Genes: contig_2_268460_271009

30. Aldehyde:NAD+ oxidoreductase, EC 1.2.1.3, 1.1.1.70
   H2O + NAD + Perillaldehyde ⇌ 2 H+ + NADH + Perillic acid  (cytosol)
   Genes: contig_2_268460_271009

31. 1-hydroxymethylnaphthalene:NAD+ oxidoreductase, EC 1.1.1.1
   NAD + 1-Naphthalenemethanol ⇌ H+ + NADH + 1-Naphthaldehyde  (cytosol)
   Genes: contig_2_268460_271009

32. (2-naphthyl)methanol:NAD+ oxidoreductase, EC 1.1.1.1
   NAD + (2-Naphthyl)methanol ⇌ H+ + NADH + 2-Naphthaldehyde  (cytosol)
   Genes: contig_2_268460_271009

33. Trichloroethanol:NAD+ oxidoreductase, EC 1.1.1.1
   H+ + NADH + Chloral hydrate → H2O + NAD + Trichloroethanol  (cytosol)
   Genes: contig_2_268460_271009

34. 1-octanal dehydrogenase (NAD+), EC 1.2.1.3, 1.1.1.70
   H2O + NAD + octanal ⇌ 2 H+ + NADH + octanoate  (cytosol)
   Genes: contig_2_268460_271009

35. fatty aldehyde dehydrogenase, EC 1.2.1.3, 1.1.1.70
   H2O + NAD + 1-Octanal ⇌ 2 H+ + NADH + octanoate  (cytosol)
   Genes: contig_2_268460_271009

36. alcophosphamide:NAD+ oxidoreductase, EC 1.1.1.1
   H+ + NADH + Aldophosphamide ⇌ NAD + Alcophosphamide  (cytosol)
   Genes: contig_2_268460_271009

37. 2-phenyl-1,3-propanediol monocarbamate:NAD+ oxidoreductase, EC 1.1.1.1
   NAD + 2-Phenyl-1,3-propanediol monocarbamate ⇌ H+ + NADH + 3-Carbamoyl-2-phenylpropionaldehyde  (cytosol)
   Genes: contig_2_268460_271009

38. 4-hydroxy-5-phenyltetrahydro-1,3-oxazin-2-one:NAD+ oxidoreductase, EC 1.1.1.1
   NAD + 4-Hydroxy-5-phenyltetrahydro-1,3-oxazin-2-one ⇌ H+ + NADH + 5-Phenyl-1,3-oxazinane-2,4-dione  (cytosol)
   Genes: contig_2_268460_271009

39. trans-3-Chloro-2-propene-1-ol:NAD+ oxidoreductase, EC 1.1.1.1
   NAD + trans-3-Chloro-2-propene-1-ol ⇌ H+ + NADH + 3-Chloroallyl aldehyde  (cytosol)
   Genes: contig_2_268460_271009

40. cis-3-Chloro-2-propene-1-ol:NAD+ oxidoreductase, EC 1.1.1.1
   NAD + cis-3-Chloro-2-propene-1-ol ⇌ H+ + NADH + cis-3-Chloroallyl aldehyde  (cytosol)
   Genes: contig_2_268460_271009

41. 3-Butyn-1-al:NAD+ oxidoreductase, EC 1.2.1.3, 1.1.1.70
   H2O + NAD + 3-Butyn-1-al ⇌ 2 H+ + NADH + 3-Butynoate  (cytosol)
   Genes: contig_2_268460_271009

42. ALDEHYDE DEHYDROGENASE, EC 1.2.1.3, 1.1.1.70
   H2O + NAD + 2-Oxopropanal → 2 H+ + Pyruvate + NADH  (cytosol)
   Genes: contig_2_268460_271009

Genes: contig_4_1006699_1008615, contig_2_268460_271009, contig_3_37497_36343, contig_4_1163047_1161917